Elusimicrobium minutum Pei191 SEED model (ModelSEED/ProjectNotebooks): genome-scale metabolic model of Elusimicrobium minutum Pei191
File Elusimicrobium minutum Pei191.xml in the GitHub repository ModelSEED/ProjectNotebooks.

The model has 840 reactions, 847 metabolites and 415 genes. Metabolites by compartment: cytosol 728, extracellular 119.

Subsystems (reactions, genes):
- Reactions with no subsystem: 496, 236
- Exchange and demand reactions: 60, 0
- Purine conversions: 26, 16
- pyrimidine conversions: 21, 12
- Fatty Acid Biosynthesis FASII: 17, 9
- Folate Biosynthesis: 15, 9
- KDO2-Lipid A biosynthesis: 12, 12
- De Novo Purine Biosynthesis: 11, 14
- Methionine Biosynthesis: 10, 8
- Histidine Biosynthesis: 9, 7
- Mevalonate Branch of Isoprenoid Biosynthesis: 9, 6
- NAD and NADP cofactor biosynthesis global: 8, 7
- TCA Cycle: 7, 10
- Deoxyribose and Deoxynucleoside Catabolism: 6, 4
- Lysine Biosynthesis DAP Pathway: 6, 6
- Glycolysis and Gluconeogenesis: 5, 6
- Proline Synthesis: 5, 4
- Glycerol and Glycerol-3-phosphate Uptake and Utilization: 5, 3
- LOS core oligosaccharide biosynthesis: 5, 5
- Formaldehyde assimilation: Ribulose monophosphate pathway: 5, 4
- Threonine and Homoserine Biosynthesis: 4, 6
- Pterin biosynthesis: 4, 1
- Pyridoxin (Vitamin B6) Biosynthesis: 4, 4
- Pyruvate metabolism I: anaplerotic reactions, PEP: 4, 4
- Glutamine, Glutamate, Aspartate and Asparagine Biosynthesis: 4, 4
- Fermentations: Mixed acid: 3, 2
- Pentose phosphate pathway: 3, 2
- Sialic Acid Metabolism: 3, 2
- Acetyl-CoA fermentation to Butyrate: 3, 3
- dTDP-rhamnose synthesis: 3, 3
- Sucrose Metabolism: 3, 2
- Isoprenoid Biosynthesis: 3, 2
- Coenzyme A Biosynthesis: 3, 3
- Glycine cleavage system: 3, 5
- MLST: 3, 2
- Ubiquinone Biosynthesis: 2, 2
- Threonine degradation: 2, 2
- Riboflavin, FMN and FAD metabolism: 2, 1
- D-ribose utilization: 2, 2
- Carotenoids: 2, 1
- Serine Biosynthesis: 2, 2
- Lactose and Galactose Uptake and Utilization: 2, 2
- Glycerolipid and Glycerophospholipid Metabolism in Bacteria: 2, 2
- Biotin biosynthesis: 2, 2
- Teichoic and lipoteichoic acids biosynthesis: 1, 1
- Pyruvate Alanine Serine Interconversions: 1, 1
- n-Phenylalkanoic acid degradation: 1, 2
- Methicillin resistance in Staphylococci: 1, 1
- Valine degradation: 1, 1
- Butanol Biosynthesis: 1, 1
- Inositol catabolism: 1, 1
- Lysine degradation: 1, 1
- D-Tagatose and Galactitol Utilization: 1, 1
- Lysine biosynthesis AAA pathway 2: 1, 1
- Histidine Degradation: 1, 1
- Threonine anaerobic catabolism gene cluster: 1, 1
- Thiamin biosynthesis: 1, 1
- N-linked Glycosylation in Bacteria: 1, 3
- One-carbon metabolism by tetrahydropterines: 1, 1
- Tryptophan synthesis: 1, 1
- Choline and Betaine Uptake and Betaine Biosynthesis: 1, 1
- Mannose Metabolism: 1, 1
- Sucrose utilization: 1, 1
- Aromatic amino acid degradation: 1, 1
- Chitin and N-acetylglucosamine utilization: 1, 1
- Hexitol degradation: 1, 1
- Calvin-Benson cycle: 1, 1
- Serine-glyoxylate cycle: 1, 2
- Menaquinone and Phylloquinone Biosynthesis: 1, 1
- Pyruvate:ferredoxin oxidoreductase: 1, 1
- Glu-tRNA(Gln) transamidation: 1, 1
- Glycolate, glyoxylate interconversions: 1, 1
- Pyruvate metabolism II: acetyl-CoA, acetogenesis from pyruvate: 1, 1
- tRNA modification Archaea Henri: 1, 1
- Methylglyoxal Metabolism: 1, 1
- Alanine biosynthesis: 1, 1
- Polyamine Metabolism: 1, 1
- Isoleucine degradation: 1, 1

Biomass reaction Biomass: 40 H2O + 40 ATP + 4.08263e-06 NAD + 3.64737e-06 NADP + 3.53757e-06 CoA + 1.53563e-05 PPi + 3.45173e-06 FAD + 1.09866e-05 Pyridoxal phosphate + 6.77369e-06 S-Adenosyl-L-methionine + 7.81128e-06 AMP + 4.914e-05 Mn2+ + 6.12858e-06 GDP + 4.158e-05 Zn2+ + 5.19751e-06 GTP + 8.39349e-06 CMP + 2.81532e-05 Sulfate + 5.63063e-06 CTP + 6.38937e-06 TPP + 4.29e-05 Cu2+ + 6.75676e-05 Ca2+ + 6.10091e-06 Tetrahydrofolate + 6.73991e-06 CDP + 7.72201e-05 Cl- + 3.003e-05 Putrescine + 7.46603e-06 GMP + 4.58085e-05 Co2+ + 5.73822e-06 10-Formyltetrahydrofolate + 6.93001e-05 K+ + 7.18804e-06 Riboflavin + 0.000112613 Mg + 1.82615e-05 Spermidine + 5.91401e-06 5-Methyltetrahydrofolate + 6.76407e-05 Bactoprenyl diphosphate + 4.82625e-05 Fe2+ + 4.82625e-05 fe3 + 0.025 DNA + 0.05 mRNA + 0.5 Protein + 7.5706e-06 ACP + 1.49844e-05 core oligosaccharide lipid A + 1.11557e-05 phosphatidylethanolamine dioctadecanoyl + 1.0725e-05 Phosphatidylglycerol dioctadecanoyl + 3.15338e-05 Peptidoglycan polymer (n subunits) + 1.15902e-05 Diisoheptadecanoylphosphatidylethanolamine + 1.15902e-05 Dianteisoheptadecanoylphosphatidylethanolamine + 1.11259e-05 Diisoheptadecanoylphosphatidylglycerol + 1.11259e-05 Dianteisoheptadecanoylphosphatidylglycerol + 5.69995e-06 Stearoylcardiolipin (B. subtilis) + 5.92698e-06 Isoheptadecanoylcardiolipin (B. subtilis) + 5.92698e-06 Anteisoheptadecanoylcardiolipin (B. subtilis) => 40 ADP + 40 Phosphate + 40 H+ + Biomass + 7.5706e-06 apo-ACP + 3.15338e-05 Peptidoglycan polymer (n-1 subunits)